A KEGG organism pathway
Organism: Kosakonia sp. SMBL-WEM22 (Prokaryotes > Bacteria > Enterobacteria > Kosakonia)
Derived from the reference map by orthology, which does not show that the pathway is active here.

Reactions:
L-Tyrosine => L-Tyrosyl-tRNA(Tyr). ATP + L-Tyrosine + tRNA(Tyr) <=> AMP + Diphosphate + L-Tyrosyl-tRNA(Tyr) (R02918, EC 6.1.1.1). Catalysed by tyrosyl-tRNA synthetase: tyrS (HF650_10600).
L-Alanine => L-Alanyl-tRNA. ATP + L-Alanine + tRNA(Ala) <=> AMP + Diphosphate + L-Alanyl-tRNA (R03038, EC 6.1.1.7). Catalysed by alanyl-tRNA synthetase: alaS (HF650_18875), HF650_03995.
L-Arginine => L-Arginyl-tRNA(Arg). ATP + L-Arginine + tRNA(Arg) <=> AMP + Diphosphate + L-Arginyl-tRNA(Arg) (R03646, EC 6.1.1.19). Catalysed by arginyl-tRNA synthetase: argS (HF650_13985).
L-Asparagine => L-Asparaginyl-tRNA(Asn). ATP + L-Asparagine + tRNA(Asn) <=> AMP + Diphosphate + L-Asparaginyl-tRNA(Asn) (R03648, EC 6.1.1.22). Catalysed by asparaginyl-tRNA synthetase: asnS (HF650_08645).
L-Cysteine => L-Cysteinyl-tRNA(Cys). ATP + L-Cysteine + tRNA(Cys) <=> AMP + Diphosphate + L-Cysteinyl-tRNA(Cys) (R03650, EC 6.1.1.16). Catalysed by cysteinyl-tRNA synthetase: cysS (HF650_06155).
L-Glutamine => Glutaminyl-tRNA. ATP + L-Glutamine + tRNA(Gln) <=> AMP + Diphosphate + Glutaminyl-tRNA (R03652, EC 6.1.1.18). Catalysed by glutaminyl-tRNA synthetase: glnS (HF650_07190).
Glycine => Glycyl-tRNA(Gly). ATP + Glycine + tRNA(Gly) <=> AMP + Diphosphate + Glycyl-tRNA(Gly) (R03654, EC 6.1.1.14). Catalysed by glycyl-tRNA synthetase alpha chain: glyQ (HF650_00855); glycyl-tRNA synthetase beta chain: glyS (HF650_00860).
L-Histidine => L-Histidyl-tRNA(His). ATP + L-Histidine + tRNA(His) <=> AMP + Diphosphate + L-Histidyl-tRNA(His) (R03655, EC 6.1.1.21). Catalysed by histidyl-tRNA synthetase: hisS (HF650_17565).
L-Isoleucine => L-Isoleucyl-tRNA(Ile). ATP + L-Isoleucine + tRNA(Ile) <=> AMP + Diphosphate + L-Isoleucyl-tRNA(Ile) (R03656, EC 6.1.1.5). Catalysed by isoleucyl-tRNA synthetase: ileS (HF650_03970).
L-Leucine => L-Leucyl-tRNA. ATP + L-Leucine + tRNA(Leu) <=> AMP + Diphosphate + L-Leucyl-tRNA (R03657, EC 6.1.1.4). Catalysed by leucyl-tRNA synthetase: leuS (HF650_07055).
L-Lysine => L-Lysyl-tRNA. ATP + L-Lysine + tRNA(Lys) <=> AMP + Diphosphate + L-Lysyl-tRNA (R03658, EC 6.1.1.6). Catalysed by lysyl-tRNA synthetase, class II: lysS (HF650_19860).
L-Methionine => L-Methionyl-tRNA. ATP + L-Methionine + tRNA(Met) <=> AMP + Diphosphate + L-Methionyl-tRNA (R03659, EC 6.1.1.10). Catalysed by methionyl-tRNA synthetase: metG (HF650_15580).
L-Methionyl-tRNA + 10-Formyltetrahydrofolate <=> Tetrahydrofolate + N-Formylmethionyl-tRNA (R03940, EC 2.1.2.9). Catalysed by methionyl-tRNA formyltransferase: fmt (HF650_21615).
L-Phenylalanine => L-Phenylalanyl-tRNA(Phe). ATP + L-Phenylalanine + tRNA(Phe) <=> AMP + Diphosphate + L-Phenylalanyl-tRNA(Phe) (R03660, EC 6.1.1.20). Catalysed by phenylalanyl-tRNA synthetase alpha chain: pheS (HF650_10290); phenylalanyl-tRNA synthetase beta chain: pheT (HF650_10295).
L-Proline => L-Prolyl-tRNA(Pro). ATP + L-Proline + tRNA(Pro) <=> AMP + Diphosphate + L-Prolyl-tRNA(Pro) (R03661, EC 6.1.1.15). Catalysed by prolyl-tRNA synthetase: proS (HF650_04710).
L-Serine => L-Seryl-tRNA(Ser). ATP + L-Serine + tRNA(Ser) <=> AMP + Diphosphate + L-Seryl-tRNA(Ser) (R03662, EC 6.1.1.11). Catalysed by seryl-tRNA synthetase: serS (HF650_08495).
L-Threonine => L-Threonyl-tRNA(Thr). ATP + L-Threonine + tRNA(Thr) <=> AMP + Diphosphate + L-Threonyl-tRNA(Thr) (R03663, EC 6.1.1.3). Catalysed by threonyl-tRNA synthetase: thrS (HF650_10265).
L-Tryptophan => L-Tryptophanyl-tRNA(Trp). ATP + L-Tryptophan + tRNA(Trp) <=> AMP + Diphosphate + L-Tryptophanyl-tRNA(Trp) (R03664, EC 6.1.1.2). Catalysed by tryptophanyl-tRNA synthetase: trpS (HF650_21970).
L-Valine => L-Valyl-tRNA(Val). ATP + L-Valine + tRNA(Val) <=> AMP + Diphosphate + L-Valyl-tRNA(Val) (R03665, EC 6.1.1.9). Catalysed by valyl-tRNA synthetase: HF650_03100.
L-Aspartate => L-Aspartyl-tRNA(Asp). tRNA(Asp) + L-Aspartate + ATP <=> L-Aspartyl-tRNA(Asp) + Diphosphate + AMP (R05577, EC 6.1.1.12). Catalysed by aspartyl-tRNA synthetase: aspS (HF650_13945).
L-Glutamate => L-Glutamyl-tRNA(Glu). tRNA(Glu) + L-Glutamate + ATP <=> L-Glutamyl-tRNA(Glu) + Diphosphate + AMP (R05578, EC 6.1.1.17). Catalysed by glutamyl-tRNA synthetase: gltX (HF650_17050).
L-Serine => L-Seryl-tRNA(Sec). ATP + L-Serine + tRNA(Sec) <=> AMP + Diphosphate + L-Seryl-tRNA(Sec) (R08218, EC 6.1.1.11). Catalysed by seryl-tRNA synthetase: serS.
L-Seryl-tRNA(Sec) => L-Selenocysteinyl-tRNA(Sec). L-Seryl-tRNA(Sec) + Selenophosphoric acid <=> L-Selenocysteinyl-tRNA(Sec) + Orthophosphate (R08219, EC 2.9.1.1). Catalysed by L-seryl-tRNA(Ser) seleniumtransferase: selA (HF650_00775), HF650_03000.

Other genes on the map:
HF650_19420: tRNA-Met [K14230]

The pathway described above: Aminoacyl-tRNA biosynthesis - Kosakonia sp. SMBL-WEM22
KEGG pathway kob00970
Class: Genetic Information Processing > Translation
